Model Exported from COBRA Toolbox (hongzhonglu/yeast_GEM_multi_omics_analysis): Oxidative phosphorylation
Organism: Saccharomyces cerevisiae S288C
9 reactions and 51 genes.

1. ATP synthase (r_0226)
   ADP + 3 H+ + phosphate => ATP + 2 H+ + H2O  (cytoplasm)
   Genes: ATP8 [Q0080] and ATP6 [Q0085] and OLI1 [Q0130] and ATP1 [YBL099W] and ATP3 [YBR039W] and ATP16 [YDL004W] and ATP5 [YDR298C] and ATP17 [YDR377W] and ATP2 [YJR121W] and ATP7 [YKL016C] and ATP14 [YLR295C] and ATP18 [YML081C-A] and ATP4 [YPL078C] and ATP15 [YPL271W] and TIM11 [YDR322C-A] and ATP20 [YPR020W] and ATP19 [YOL077W-A]

2. inorganic diphosphatase (r_0568)
   diphosphate + H2O => H+ + 2 phosphate  (cytoplasm)
   Genes: IPP1 [YBR011C]

3. inorganic diphosphatase (r_0569)
   diphosphate + H2O => H+ + 2 phosphate  (cytoplasm)
   Genes: PPA2 [YMR267W]

4. polyphosphate phosphohydrolase, v (r_4723)
   H2O + polyphosphate <=> H+ + 2 phosphate  (cytoplasm)
   Genes: PPX1 [YHR201C] or PPN1 [YDR452W]
   Note: Volatile esters and polyphosphate curation (PR #337)

5. polyphosphate phosphohydrolase, m (r_4724)
   H2O + polyphosphate <=> H+ + 2 phosphate  (cytoplasm)
   Genes: PPX1 [YHR201C] or PPN1 [YDR452W]
   Note: Volatile esters and polyphosphate curation (PR #337)

6. polyphosphate phosphohydrolase, n (r_4725)
   H2O + polyphosphate <=> H+ + 2 phosphate  (cytoplasm)
   Genes: PPX1 [YHR201C] or PPN1 [YDR452W]
   Note: Volatile esters and polyphosphate curation (PR #337)

7. ferrocytochrome-c:oxygen oxidoreductase (r_0438)
   ferrocytochrome c + 1.266 H+ + 0.25 oxygen => ferricytochrome c + 0.633 H+ + 0.5 H2O  (cytoplasm)
   Genes: (COX1 [Q0045] and COX2 [Q0250] and COX3 [Q0275] and COX9 [YDL067C] and CYC7 [YEL039C] and COX4 [YGL187C] and COX13 [YGL191W] and COX6 [YHR051W] and COX5B [YIL111W] and COX12 [YLR038C] and COX8 [YLR395C] and COX7 [YMR256C]) or (COX1 [Q0045] and COX2 [Q0250] and COX3 [Q0275] and COX9 [YDL067C] and CYC7 [YEL039C] and COX4 [YGL187C] and COX13 [YGL191W] and COX6 [YHR051W] and COX12 [YLR038C] and COX8 [YLR395C] and COX7 [YMR256C] and COX5A [YNL052W]) or (COX1 [Q0045] and COX2 [Q0250] and COX3 [Q0275] and COX9 [YDL067C] and COX4 [YGL187C] and COX13 [YGL191W] and COX6 [YHR051W] and COX5B [YIL111W] and CYC1 [YJR048W] and COX12 [YLR038C] and COX8 [YLR395C] and COX7 [YMR256C]) or (COX1 [Q0045] and COX2 [Q0250] and COX3 [Q0275] and COX9 [YDL067C] and COX4 [YGL187C] and COX13 [YGL191W] and COX6 [YHR051W] and CYC1 [YJR048W] and COX12 [YLR038C] and COX8 [YLR395C] and COX7 [YMR256C] and COX5A [YNL052W]) or (COX1 [Q0045] and COX2 [Q0250] and COX3 [Q0275] and COX9 [YDL067C] and COX23 [YHR116W] and COX20 [YDR231C] and COX18 [YGR062C] and COX16 [YJL003W] and COX11 [YPL132W] and COX19 [YLL018C-A])
   Note: MetaNetX ID curated (PR #220)

8. ubiquinol:ferricytochrome c reductase (r_0439)
   2 ferricytochrome c + 1.266 H+ + ubiquinol-6 => 2 ferrocytochrome c + 2.532 H+ + ubiquinone-6  (cytoplasm)
   Genes: (COB [Q0105] and COR1 [YBL045C] and QCR7 [YDR529C] and RIP1 [YEL024W] and CYC7 [YEL039C] and QCR6 [YFR033C] and QCR9 [YGR183C] and QCR10 [YHR001W-A] and QCR8 [YJL166W] and CYT1 [YOR065W] and QCR2 [YPR191W]) or (COB [Q0105] and COR1 [YBL045C] and QCR7 [YDR529C] and RIP1 [YEL024W] and QCR6 [YFR033C] and QCR9 [YGR183C] and QCR10 [YHR001W-A] and QCR8 [YJL166W] and CYC1 [YJR048W] and CYT1 [YOR065W] and QCR2 [YPR191W])

9. thiosulfate:ferricytochrome-c oxidoreductase (r_4382)
   2 ferricytochrome c + 2 thiosulfate <=> 2 ferrocytochrome c + tetrathionate  (cytoplasm)
   Note: added after the Biolog update (PR #149); R00029;tetrathionate_S Source | MetaNetX ID curated (PR #220) | KEGG ID curated (PR #220) | model.S(2597,3743) curated (PR #222) | model.S(2598,3743) curated (PR #222)

Genes: ATP8, ATP6, OLI1, ATP1, ATP3, ATP16, ATP5, ATP17, ATP2, ATP7, ATP14, ATP18, ATP4, ATP15, TIM11, ATP20, ATP19, COX1, COX2, COX3, COX9, CYC7, COX4, COX13, COX6, COX5B, COX12, COX8, COX7, COX5A, CYC1, COX23, COX20, COX18, COX16, COX11, COX19, COB, COR1, QCR7, RIP1, QCR6, QCR9, QCR10, QCR8, CYT1, QCR2, IPP1, PPA2, PPX1, PPN1